Path2Models BMID000000142754: Methane metabolism
Organism: Mycobacterium sp. MOTT36Y
26 reactions and 49 genes.
The model assigns no subsystems; reactions are grouped by the KEGG pathway of their KEGG reaction, so a group may be only a fragment of its pathway. Arrows are two-way because the pipeline did not curate directions.

reaction | equation | compartment | EC | gene rule | PMID
MNXR2184_i: D-fructose-1,6-bisphosphate D-glyceraldehyde-3-phosphate-lyase (glycerone-phosphate-forming) | D-fructofuranose 1,6-bisphosphate(4-) ⇌ D-glyceraldehyde 3-phosphate + glycerone phosphate | intracellular | 4.1.2.13 | W7S_23560 or W7S_25620 | -
MNXR39694_i: ATP:D-fructose-6-phosphate 1-phosphotransferase | H(+) + D-fructofuranose 1,6-bisphosphate(4-) + ADP ⇌ ATP + beta-D-fructofuranose 6-phosphate(2-) | intracellular | 2.7.1.11 | W7S_18395 or W7S_05515 | -
MNXR39683_i: D-Fructose-1,6-bisphosphate 1-phosphohydrolase | H2O + D-fructofuranose 1,6-bisphosphate(4-) ⇌ beta-D-fructofuranose 6-phosphate(2-) + phosphate | intracellular | 3.1.3.11 | W7S_05515 or W7S_18395 | -
MNXR3464_i: (S)-malate:NAD+ oxidoreductase | H(+) + NADH(2-) + oxaloacetate ⇌ NAD(+) + (S)-malate | intracellular | 1.1.1.299, 1.1.1.37, 1.1.1.38 | W7S_06285 | -
MNXR4184_i: 3-Phospho-D-glycerate:NAD+ 2-oxidoreductase | H(+) + NADH(2-) + 3-phospho-hydroxypyruvate ⇌ 3-phospho-D-glycerate + NAD(+) | intracellular | 1.1.1.95 | W7S_09100 or W7S_15375 or W7S_18340 or W7S_21625 | -
MNXR4195_i: 2-Phospho-D-glycerate 2,3-phosphomutase | 3-phospho-D-glycerate ⇌ 2-phospho-D-glycerate | intracellular | 5.4.2.1, 5.4.2.4 | W7S_00960 or W7S_01345 or W7S_07700 or W7S_10335 or W7S_20045 or W7S_22895 | -
MNXR1898_i: 2-phospho-D-glycerate hydro-lyase (phosphoenolpyruvate-forming) | H2O + phosphoenolpyruvate ⇌ 2-phospho-D-glycerate | intracellular | 4.2.1.11 | W7S_05225 | -
MNXR2062_i: S-(hydroxymethyl)glutathione dehydrogenase | H(+) + NADH(2-) + S-formylglutathionate(1-) ⇌ S-(hydroxymethyl)glutathione(1-) + NAD(+) | intracellular | 1.-.-.-, 1.1.1.284 | W7S_02935 or W7S_08540 or W7S_08770 or W7S_25250 | -
MNXR640_i: methanol:NAD+ oxidoreductase | H(+) + NADH(2-) + formaldehyde ⇌ methanol + NAD(+) | intracellular | 1.1.1.244 | W7S_12465 or W7S_16825 or W7S_19575 | -
MNXR10335_i: Methanol:oxygen oxidereductase | hydrogen peroxide + formaldehyde ⇌ methanol + dioxygen | intracellular | 1.1.3.13 | W7S_12465 or W7S_16825 or W7S_19575 | -
MNXR14745_i: methanol:ferricytochrome-c oxidoreductase | 2 H(+) + 2 ferrocytochrome c + formaldehyde ⇌ methanol + 2 ferricytochrome c | intracellular | 1.1.2.7 | W7S_12465 or W7S_16825 or W7S_19575 | -
MNXR32268_i: 3-Phosphoserine:2-oxoglutarate aminotransferase | 2-oxoglutarate + O-phospho-L-serine ⇌ 3-phospho-hydroxypyruvate + L-glutamate | intracellular | 2.6.1.52 | W7S_04350 | -
MNXR55556_i: L-glutamate:coenzyme F420-0 ligase (GDP-forming) | H(+) + F420-0(2-) + GTP + L-glutamate ⇌ H(+) + coenzyme F420-1(3-) + GDP(2-) + phosphate | intracellular | 6.3.2.31 | W7S_20390 | -
MNXR55557_i: L-glutamate:coenzyme F420-1 ligase (GDP-forming) | H(+) + coenzyme F420-1(3-) + GTP + L-glutamate ⇌ H(+) + GDP(2-) + coenzyme gamma-F420-2(4-) + phosphate | intracellular | 6.3.2.34 | W7S_20390 | -
MNXR4486_i: O-phospho-L-serine phosphohydrolase | H2O + O-phospho-L-serine ⇌ L-serine + phosphate | intracellular | 3.1.3.2, 3.1.3.26, 3.1.3.3, 3.1.3.8 | W7S_18695 | -
MNXR2619_i: 5,10-Methylenetetrahydrofolate:glycine hydroxymethyltransferase | (6R)-5,10-methylenetetrahydrofolate + H2O + glycine ⇌ L-serine + (6S)-5,6,7,8-tetrahydrofolate | intracellular | 2.1.2.1 | W7S_05480 or W7S_10595 | -
MNXR18595_i: 5,10-methylenetetrahydromethanopterin:glycine hydroxymethyltransferase | H2O + glycine + 5,10-methylenetetrahydromethanopterin(3-) ⇌ L-serine + 5,6,7,8-tetrahydromethanopterin(3-) | intracellular | 2.1.2.-, 2.1.2.1 | W7S_05480 | -
MNXR5465_i: L-Serine:glyoxylate aminotransferase | L-serine + glyoxylate ⇌ glycine + 3-hydroxypyruvate | intracellular | 2.6.1.45 | W7S_05480 | -
MNXR4502_i: acetyl-CoA:phosphate acetyltransferase | CoA + acetyl phosphate(2-) ⇌ acetyl-CoA(4-) + phosphate | intracellular | 2.3.1.8 | W7S_23440 | -
MNXR453_i: Acetate:CoA ligase (AMP-forming) | diphosphate(3-) + AMP + acetyl-CoA(4-) ⇌ CoA + acetate + ATP | intracellular | 6.2.1.1 | W7S_01995 | -
MNXR390_i: ATP:acetate phosphotransferase | acetyl phosphate(2-) + ADP ⇌ acetate + ATP | intracellular | 2.7.2.1, 2.7.2.15 | W7S_23435 | -
MNXR56605_i: pyruvate:ferredoxin 2-oxidoreductase (CoA-acetylating) | H(+) + CO(2) + reduced ferredoxin + acetyl-CoA(4-) ⇌ CoA + oxidized ferredoxin + pyruvate | intracellular | 1.2.7.-, 1.2.7.1 | W7S_03115 or W7S_03550 or W7S_07385 or W7S_07390 or W7S_07395 or W7S_08080 or W7S_10265 or W7S_13460 or W7S_13465 or W7S_20680 or W7S_23020 | -
MNXR4414_i: ATP:pyruvate,water phosphotransferase | H2O + pyruvate + ATP ⇌ 2 H(+) + AMP + phosphoenolpyruvate + phosphate | intracellular | 2.7.9.2 | W7S_08620 or W7S_08650 or W7S_14940 | -
MNXR4381_i: phosphate:oxaloacetate carboxy-lyase (adding phosphate;phosphoenolpyruvate-forming) | H(+) + oxaloacetate + phosphate ⇌ CO(2) + H2O + phosphoenolpyruvate | intracellular | 4.1.1.31 | W7S_15990 or W7S_24470 | -
MNXR3262_i: (2S)-lactyl-2-diphospho-5'-guanosine:7,8-didemethyl-8-hydroxy-5-deazariboflavin lactylphosphotransferase | H(+) + GMP(3-) + F420-0(2-) ⇌ 7,8-didemethyl-8-hydroxy-5-deazariboflavin + L-lactyl-2-diphospho-5'-guanosine | intracellular | 2.7.8.28 | W7S_20385 | -
MNXR3325_i: GTP:2-phospho-L-lactate guanylyltransferase | H(+) + (2S)-2-phospholactate + GTP ⇌ diphosphate(3-) + L-lactyl-2-diphospho-5'-guanosine | intracellular | 2.7.7.68 | W7S_18275 | -